Cardiolipin Biosynthesis CL(11:0/i-15:0/17:0/18:2(9Z,11Z)) (SMP0262310)

Organism: Mus musculus
Category: Metabolite Pathway / Metabolic

Summary
Cardiolipin (CL) is an important component of the inner mitochondrial membrane where it constitutes about 20% of the total lipid composition. It is essential for the optimal function of numerous enzymes that are involved in mitochondrial energy metabolism (Wikipedia). Cardiolipin biosynthesis occurs mainly in the mitochondria, but there also exists an alternative synthesis route for CDP-diacylglycerol that takes place in the endoplasmic reticulum. This second route may supplement this pathway. All membrane-localized enzymes are coloured dark green in the image. First, dihydroxyacetone phosphate (or glycerone phosphate) from glycolysis is used by the cytosolic enzyme glycerol-3-phosphate dehydrogenase [NAD(+)] to synthesize sn-glycerol 3-phosphate. Second, the mitochondrial outer membrane enzyme glycerol-3-phosphate acyltransferase esterifies an acyl-group to the sn-1 position of sn-glycerol 3-phosphate to form 1-acyl-sn-glycerol 3-phosphate (lysophosphatidic acid or LPA). Third, the enzyme 1-acyl-sn-glycerol-3-phosphate acyltransferase converts LPA into phosphatidic acid (PA or 1,2-diacyl-sn-glycerol 3-phosphate) by esterifying an acyl-group to the sn-2 position of the glycerol backbone. PA is then transferred to the inner mitochondrial membrane to continue cardiolipin synthesis. Fourth, magnesium-dependent phosphatidate cytidylyltransferase catalyzes the conversion of PA into CDP-diacylglycerol. Fifth, CDP-diacylglycerol--glycerol-3-phosphate 3-phosphatidyltransferase synthesizes phosphatidylglycerophosphate (PGP). Sixth, phosphatidylglycerophosphatase and protein-tyrosine phosphatase dephosphorylates PGP to form phosphatidylglycerol (PG). Last, cardiolipin synthase catalyzes the synthesis of cardiolipin by transferring a phosphatidyl group from a second CDP-diacylglycerol to PG. It requires a divalent metal cation cofactor.

References
PMID 3027100, PMID 3755721, PMID 3015943, PMID 1721057, PMID 16682971, PMID 16141072